Path2Models BMID000000141034: Citrate cycle (TCA cycle)
Organism: Desulfitobacterium hafniense (strain DCB-2 / DSM 10664)
26 reactions and 43 genes.
The model assigns no subsystems; reactions are grouped by the KEGG pathway of their KEGG reaction, so a group may be only a fragment of its pathway. Arrows are two-way because the pipeline did not curate directions.

- H(+) + oxalatosuccinate(3-) ⇌ CO(2) + 2-oxoglutarate in the intracellular. oxalosuccinate carboxy-lyase (2-oxoglutarate-forming) (EC 1.1.1.41, 1.1.1.42, 4.1.1.-), encoded by Dhaf_1523 or MetaCyc_GCV8_1821_MONOMER or MetaCyc_GCV8_1548_MONOMER.
- NAD(+) + isocitrate(3-) ⇌ NADH(2-) + CO(2) + 2-oxoglutarate in the intracellular. Isocitrate:NAD+ oxidoreductase (decarboxylating) (EC 1.1.1.286, 1.1.1.41), encoded by Dhaf_1523.
- 2 H(+) + CO(2) + 2 reduced ferredoxin + succinyl-CoA(5-) ⇌ CoA + 2 oxidized ferredoxin + 2-oxoglutarate in the intracellular. 2-oxoglutarate:ferredoxin oxidoreductase (decarboxylating) (EC 1.2.7.3), encoded by Dhaf_4074.
- 2 H(+) + 2-oxoglutarate + Thiamine diphosphate ⇌ CO(2) + 3-Carboxy-1-hydroxypropyl-ThPP in the intracellular. R00621 (EC 1.2.4.2), encoded by Dhaf_4074.
- [Dihydrolipoyllysine-residue succinyltransferase] S-succinyldihydrolipoyllysine + Thiamine diphosphate ⇌ 3-Carboxy-1-hydroxypropyl-ThPP + Enzyme N6-(lipoyl)lysine in the intracellular. R03316 (EC 1.2.4.2), encoded by Dhaf_4074.
- H(+) + NADH(2-) + Enzyme N6-(lipoyl)lysine ⇌ dihydrolipoylprotein + NAD(+) in the intracellular. enzyme N6-(dihydrolipoyl)lysine:NAD+ oxidoreductase (EC 1.8.1.4), encoded by Dhaf_4074.
- dihydrolipoylprotein + succinyl-CoA(5-) ⇌ CoA + [Dihydrolipoyllysine-residue succinyltransferase] S-succinyldihydrolipoyllysine in the intracellular. succinyl-CoA:enzyme N6-(dihydrolipoyl)lysine S-succinyltransferase (EC 2.3.1.61), encoded by Dhaf_4074.
- dihydrolipoylprotein + acetyl-CoA(4-) ⇌ CoA + [Dihydrolipoyllysine-residue acetyltransferase] S-acetyldihydrolipoyllysine in the intracellular. acetyl-CoA:enzyme N6-(dihydrolipoyl)lysine S-acetyltransferase (EC 2.3.1.12), encoded by Dhaf_4074.
- H(+) + [Dihydrolipoyllysine-residue acetyltransferase] S-acetyldihydrolipoyllysine + Thiamine diphosphate ⇌ 2-Hydroxyethyl-ThPP + Enzyme N6-(lipoyl)lysine in the intracellular. R03270 (EC 1.2.4.1), encoded by Dhaf_4074.
- H(+) + H(+) + pyruvate + Thiamine diphosphate ⇌ CO(2) + 2-Hydroxyethyl-ThPP in the intracellular. pyruvate:thiamin diphosphate acetaldehydetransferase (decarboxylating) (EC 1.2.4.1, 2.2.1.6, 4.1.1.1), encoded by Dhaf_2482 or Dhaf_2483 or Dhaf_3616 or Dhaf_3617 or Dhaf_4074.
- CO(2) + ADP + phosphoenolpyruvate ⇌ ATP + oxaloacetate in the intracellular. ATP:oxaloacetate carboxy-lyase (transphosphorylating;phosphoenolpyruvate-forming) (EC 4.1.1.49), encoded by Dhaf_1134 or MetaCyc_GCV8_1160_MONOMER.
- H2O + acetyl-CoA(4-) + oxaloacetate ⇌ H(+) + CoA + citrate in the intracellular. acetyl-CoA:oxaloacetate C-acetyltransferase (thioester-hydrolysing) (EC 2.3.3.1, 2.3.3.3, 4.1.3.7), encoded by Dhaf_0903 or Dhaf_0901 or Dhaf_3086 or Dhaf_4206 or Dhaf_4207 or Dhaf_4208 or MetaCyc_GCV8_928_MONOMER.
- H2O + cis-aconitate(3-) ⇌ citrate in the intracellular. citrate hydro-lyase (cis-aconitate-forming) (EC 4.2.1.3, 4.2.1.4), encoded by Dhaf_1133 or MetaCyc_GCV8_2512_MONOMER.
- CoA + citrate + ATP ⇌ acetyl-CoA(4-) + oxaloacetate + ADP + phosphate in the intracellular. acetyl-CoA:oxaloacetate C-acetyltransferase [(pro-S)-carboxymethyl-forming, ADP-phosphorylating] (EC 2.3.3.8, 4.1.3.6), encoded by Dhaf_0903 or Dhaf_0901 or Dhaf_3086 or Dhaf_4206 or Dhaf_4207 or Dhaf_4208.
- H(+) + CO(2) + reduced ferredoxin + acetyl-CoA(4-) ⇌ CoA + oxidized ferredoxin + pyruvate in the intracellular. pyruvate:ferredoxin 2-oxidoreductase (CoA-acetylating) (EC 1.2.7.-, 1.2.7.1), encoded by Dhaf_0054 or Dhaf_4766 or Dhaf_0366 or Dhaf_1246 or Dhaf_4074 or Dhaf_4905.
- pyruvate + ATP + bicarbonate ⇌ H(+) + oxaloacetate + ADP + phosphate in the intracellular. Pyruvate:carbon-dioxide ligase (ADP-forming) (EC 6.4.1.1), encoded by Dhaf_3508 or MetaCyc_GCV8_3582_MONOMER.
- H(+) + NADH(2-) + oxaloacetate ⇌ NAD(+) + (S)-malate in the intracellular. (S)-malate:NAD+ oxidoreductase (EC 1.1.1.299, 1.1.1.37, 1.1.1.38), encoded by Dhaf_1799 or MetaCyc_GCV8_4497_MONOMER.
- H2O + fumarate(2-) ⇌ (S)-malate in the intracellular. (S)-malate hydro-lyase (fumarate-forming) (EC 4.2.1.2), encoded by Dhaf_4396 or Dhaf_4397 or MetaCyc_GCV8_4482_MONOMER.
- H(+) + oxaloacetate + GTP ⇌ CO(2) + GDP(2-) + phosphoenolpyruvate in the intracellular. GTP:oxaloacetate carboxy-lyase (adding GTP;phosphoenolpyruvate-forming) (EC 4.1.1.32), encoded by Dhaf_1134.
- H(+) + CO(2) + phosphoenolpyruvate + IDP ⇌ ITP(3-) + oxaloacetate in the intracellular. ITP:oxaloacetate carboxy-lyase (adding ITP; phosphoenolpyruvate-forming) (EC 4.1.1.32, 4.1.1.49), encoded by Dhaf_1134.
- H(+) + phosphate + IDP + succinyl-CoA(5-) ⇌ CoA + succinate(2-) + ITP(3-) in the intracellular. Succinate:CoA ligase (IDP-forming) (EC 6.2.1.4), encoded by Dhaf_0191 or Dhaf_0192 or Dhaf_2065 or Dhaf_2066 or Dhaf_3087 or Dhaf_3089.
- ADP + phosphate + succinyl-CoA(5-) ⇌ CoA + succinate(2-) + ATP in the intracellular. Succinate:CoA ligase (ADP-forming) (EC 6.2.1.4, 6.2.1.5), encoded by Dhaf_0191 or Dhaf_0192 or Dhaf_2065 or Dhaf_2066 or Dhaf_3087 or Dhaf_3089.
- H(+) + CoA + succinate(2-) + GTP ⇌ GDP(2-) + phosphate + succinyl-CoA(5-) in the intracellular. Succinate:CoA ligase (GDP-forming) (EC 6.2.1.4), encoded by Dhaf_0191 or Dhaf_0192 or Dhaf_2065 or Dhaf_2066 or Dhaf_3087 or Dhaf_3089.
- succinate(2-) + Ubiquinone ⇌ Ubiquinol + fumarate(2-) in the intracellular. Succinate:ubiquinone oxidoreductase (EC 1.3.5.1), encoded by Dhaf_0743 or Dhaf_0744 or Dhaf_0745 or Dhaf_2203 or Dhaf_3960 or Dhaf_4309.
- H(+) + oxalatosuccinate(3-) + NADPH ⇌ NADP(+) + isocitrate(3-) in the intracellular. Isocitrate:NADP+ oxidoreductase (EC 1.1.1.42), encoded by Dhaf_1523.
- H2O + cis-aconitate(3-) ⇌ isocitrate(3-) in the intracellular. isocitrate hydro-lyase (cis-aconitate-forming) (EC 4.2.1.3), encoded by Dhaf_1133.

Genes: Dhaf_4074, Dhaf_1134, MetaCyc_GCV8_1160_MONOMER, Dhaf_0191, Dhaf_0192, Dhaf_2065, Dhaf_2066, Dhaf_3087, Dhaf_3089, Dhaf_1523, MetaCyc_GCV8_1821_MONOMER, MetaCyc_GCV8_1548_MONOMER, Dhaf_4396, Dhaf_4397, MetaCyc_GCV8_4482_MONOMER, Dhaf_1133, MetaCyc_GCV8_2512_MONOMER, Dhaf_0903, Dhaf_0901, Dhaf_3086, Dhaf_4206, Dhaf_4207, Dhaf_4208, MetaCyc_GCV8_928_MONOMER, Dhaf_1799, MetaCyc_GCV8_4497_MONOMER, Dhaf_2482, Dhaf_2483, Dhaf_3616, Dhaf_3617, Dhaf_0054, Dhaf_4766, Dhaf_0366, Dhaf_1246, Dhaf_4905, Dhaf_3508, MetaCyc_GCV8_3582_MONOMER, Dhaf_0743, Dhaf_0744, Dhaf_0745, Dhaf_2203, Dhaf_3960, Dhaf_4309